Lactobacillus plantarum strain P26 (Tjmoutinho/Lactobacillus): One carbon pool by folate
Organism: Lactiplantibacillus plantarum
11 reactions and 7 genes.
The model file names no subsystems; reactions are grouped by the subsystem or pathway that their identifiers have in BiGG, VMH, KEGG or MetaCyc, so a group may be only a fragment of its pathway.

1. 5-methyltetrahydrofolate:NADP+ oxidoreductase (rxn00910_c), EC 1.5.1.20
   NADP + 5-Methyltetrahydrofolate <-> NADPH + H+ + 5-10-Methylenetetrahydrofolate  (cytosol)
   Genes: 1590_._330_._peg_._33

2. 5,10-methylenetetrahydrofolate:NADP+ oxidoreductase (rxn00907_c), EC 1.5.1.5
   NADP + 5-10-Methylenetetrahydrofolate <-> NADPH + 5-10-Methenyltetrahydrofolate  (cytosol)
   Genes: 1590_._330_._peg_._211 and 1590_._330_._peg_._211

3. 5,10-Methenyltetrahydrofolate 5-hydrolase(decyclizing) (rxn01211_c), EC 3.5.4.9
   H2O + 5-10-Methenyltetrahydrofolate <-> H+ + 10-Formyltetrahydrofolate  (cytosol)
   Genes: 1590_._330_._peg_._368 or (1590_._330_._peg_._211 and 1590_._330_._peg_._211)

4. Formate:tetrahydrofolate ligase (ADP-forming) (rxn00690_c), EC 6.3.4.3
   ATP + Formate + Tetrahydrofolate <-> ADP + Phosphate + 10-Formyltetrahydrofolate  (cytosol)
   Genes: 1590_._330_._peg_._368

5. rxn03005 (rxn03005_c), EC 2.1.2.2
   2 H+ + Tetrahydrofolate + N-Formyl-GAR <-> H2O + 5-10-Methenyltetrahydrofolate + GAR  (cytosol)
   Genes: 1590_._330_._peg_._2116

6. S-Aminomethyldihydrolipoylprotein:(6S)-tetrahydrofolate aminomethyltransferase (ammonia-forming) (rxn01652_c), EC 2.1.2.10
   H2O + 5-10-Methenyltetrahydrofolate <-> H+ + 5-Formyltetrahydrofolate  (cytosol)
   Genes: 1590_._330_._peg_._2116

7. 5-Formyltetrahydrofolate:L-glutamate N-formiminotransferase (rxn02283_c), EC 2.1.2.5
   L-Glutamate + 5-Formyltetrahydrofolate <-> H+ + Tetrahydrofolate + N-Formyl-L-glutamate  (cytosol)
   Genes: 1590_._330_._peg_._227

8. 5,6,7,8-Tetrahydrofolate:NADP+ oxidoreductase (rxn00686_c), EC 1.5.1.3
   NADP + Tetrahydrofolate <-> NADPH + H+ + Dihydrofolate  (cytosol)
   Genes: 1590_._330_._peg_._1004

9. Dihydrofolate:NADP+ oxidoreductase (rxn01602_c), EC 1.5.1.3
   NADP + Dihydrofolate <-> NADPH + H+ + Folate  (cytosol)
   Genes: 1590_._330_._peg_._1004

10. 5-Formyltetrahydrofolate cyclo-ligase (ADP-forming) (rxn01653_c), EC 6.3.3.2
   ATP + 5-Formyltetrahydrofolate -> ADP + Phosphate + 5-10-Methenyltetrahydrofolate  (cytosol)
   Genes: 1590_._330_._peg_._185

11. 5-methyltetrahydrofolate:NAD+ oxidoreductase (rxn04954_c), EC 1.5.1.20
   NAD + 5-Methyltetrahydrofolate <-> NADH + H+ + 5-10-Methylenetetrahydrofolate  (cytosol)
   Genes: 1590_._330_._peg_._33